# Lysine biosynthesis - Rhodococcus sp. D-6
KEGG pathway rhox00300
Organism: Rhodococcus sp. D-6 (Prokaryotes > Bacteria > Actinomycetota > Rhodococcus)
Derived from the reference map by orthology, which does not show that the pathway is active here.
Class: Metabolism > Amino acid metabolism

Lysine biosynthesis, succinyl-DAP pathway, aspartate => lysine (module M00016, complete in this genome)
Step 1: L-Aspartate => 4-Phospho-L-aspartate. ATP + L-Aspartate <=> ADP + 4-Phospho-L-aspartate (R00480, EC 2.7.2.4). Catalysed by aspartate kinase: RBB84_22965.
Step 2: 4-Phospho-L-aspartate => L-Aspartate 4-semialdehyde. L-Aspartate 4-semialdehyde + Orthophosphate + NADP+ <=> 4-Phospho-L-aspartate + NADPH + H+ (R02291, EC 1.2.1.11). Catalysed by aspartate-semialdehyde dehydrogenase: RBB84_22970.
Step 3: L-Aspartate 4-semialdehyde => (2S,4S)-4-Hydroxy-2,3,4,5-tetrahydrodipicolinate. L-Aspartate 4-semialdehyde + Pyruvate <=> (2S,4S)-4-Hydroxy-2,3,4,5-tetrahydrodipicolinate + H2O (R10147, EC 4.3.3.7). Catalysed by 4-hydroxy-tetrahydrodipicolinate synthase: dapA (RBB84_05625).
Step 4: (2S,4S)-4-Hydroxy-2,3,4,5-tetrahydrodipicolinate => 2,3,4,5-Tetrahydrodipicolinate. 2,3,4,5-Tetrahydrodipicolinate + NAD+ + H2O <=> (2S,4S)-4-Hydroxy-2,3,4,5-tetrahydrodipicolinate + NADH + H+ (R04198, EC 1.17.1.8). Catalysed by 4-hydroxy-tetrahydrodipicolinate reductase: dapB (RBB84_05595). Alternatively: 2,3,4,5-Tetrahydrodipicolinate + NADP+ + H2O <=> (2S,4S)-4-Hydroxy-2,3,4,5-tetrahydrodipicolinate + NADPH + H+ (R04199, EC 1.17.1.8). Catalysed by 4-hydroxy-tetrahydrodipicolinate reductase: dapB.
Step 5: 2,3,4,5-Tetrahydrodipicolinate => N-Succinyl-2-L-amino-6-oxoheptanedioate. Succinyl-CoA + 2,3,4,5-Tetrahydrodipicolinate + H2O <=> CoA + N-Succinyl-2-L-amino-6-oxoheptanedioate (R04365, EC 2.3.1.117). Catalysed by 2,3,4,5-tetrahydropyridine-2,6-dicarboxylate N-succinyltransferase: dapD (RBB84_02705).
Step 6: N-Succinyl-2-L-amino-6-oxoheptanedioate <=> N-Succinyl-LL-2,6-diaminoheptanedioate. N-Succinyl-LL-2,6-diaminoheptanedioate + 2-Oxoglutarate <=> N-Succinyl-2-L-amino-6-oxoheptanedioate + L-Glutamate (R04475, EC 2.6.1.17). Catalysed by acetylornithine/N-succinyldiaminopimelate aminotransferase: RBB84_08755; N-succinyldiaminopimelate aminotransferase: RBB84_24960.
Step 7: N-Succinyl-LL-2,6-diaminoheptanedioate => LL-2,6-Diaminoheptanedioate. N-Succinyl-LL-2,6-diaminoheptanedioate + H2O <=> Succinate + LL-2,6-Diaminoheptanedioate (R02734, EC 3.5.1.18). Catalysed by succinyl-diaminopimelate desuccinylase: dapE (RBB84_02710).
Step 8: LL-2,6-Diaminoheptanedioate <=> meso-2,6-Diaminoheptanedioate (R02735, EC 5.1.1.7). Catalysed by diaminopimelate epimerase: dapF (RBB84_05770).
Step 9: meso-2,6-Diaminoheptanedioate => L-Lysine. meso-2,6-Diaminoheptanedioate <=> L-Lysine + CO2 (R00451, EC 4.1.1.20). Catalysed by diaminopimelate decarboxylase: lysA (RBB84_04105).

Further reactions
* meso-2,6-Diaminoheptanedioate => UDP-N-acetylmuramoyl-L-alanyl-gamma-D-glutamyl-meso-2,6-diaminopimelate. ATP + UDP-N-acetylmuramoyl-L-alanyl-D-glutamate + meso-2,6-Diaminoheptanedioate <=> ADP + Orthophosphate + UDP-N-acetylmuramoyl-L-alanyl-gamma-D-glutamyl-meso-2,6-diaminopimelate (R02788, EC 6.3.2.13). Catalysed by UDP-N-acetylmuramoyl-L-alanyl-D-glutamate--2,6-diaminopimelate ligase: RBB84_07110, RBB84_09685.
* UDP-N-acetylmuramoyl-L-alanyl-gamma-D-glutamyl-meso-2,6-diaminopimelate => UDP-N-acetylmuramoyl-L-alanyl-D-glutamyl-6-carboxy-L-lysyl-D-alanyl-D-alanine. ATP + UDP-N-acetylmuramoyl-L-alanyl-gamma-D-glutamyl-meso-2,6-diaminopimelate + D-Alanyl-D-alanine <=> ADP + Orthophosphate + UDP-N-acetylmuramoyl-L-alanyl-D-glutamyl-6-carboxy-L-lysyl-D-alanyl-D-alanine (R04617, EC 6.3.2.10). Catalysed by UDP-N-acetylmuramoyl-tripeptide--D-alanyl-D-alanine ligase: murF (RBB84_09680).
* L-Homoserine <=> L-Aspartate 4-semialdehyde. L-Homoserine + NAD+ <=> L-Aspartate 4-semialdehyde + NADH + H+ (R01773, EC 1.1.1.3). Catalysed by homoserine dehydrogenase: RBB84_04110.
* L-Homoserine <=> L-Aspartate 4-semialdehyde. L-Homoserine + NADP+ <=> L-Aspartate 4-semialdehyde + NADPH + H+ (R01775, EC 1.1.1.3). Catalysed by homoserine dehydrogenase: RBB84_04110.

Modules complete in this genome
* Lysine biosynthesis, succinyl-DAP pathway, aspartate => lysine (M00016)
